Pentose and glucuronate interconversions in Megasphaera sp. NM10
Subsystem of 1273103.0 (lanl/friendlyNets), a genome-scale metabolic model of Megasphaera sp. NM10. It holds 10 reactions and 13 genes.
The model file names no subsystems; reactions are grouped by the subsystem or pathway that their identifiers have in BiGG, VMH, KEGG or MetaCyc, so a group may be only a fragment of its pathway.

1. 5-Dehydro-4-deoxy-D-glucuronate ketol-isomerase, EC 5.3.1.17
   5-Dehydro-4-deoxy-D-glucuronate <=> 2,5-Diketo-3-deoxy-D-gluconate  (cytosol)
   Genes: EPP14415.1

2. 2-Dehydro-3-deoxy-D-gluconate:NAD+ 5-oxidoreductase, EC 1.1.1.125, 1.1.1.127
   2-keto-3-deoxygluconate + NAD <=> NADH + H+ + 2,5-Diketo-3-deoxy-D-gluconate  (cytosol)
   Genes: EPP14417.1

3. UTP:alpha-D-glucose-1-phosphate uridylyltransferase, EC 2.7.7.9
   UTP + Glucose-1-phosphate => PPi + UDP-glucose  (cytosol)
   Genes: EPP14850.1 or EPP14839.1 or EPP14901.1 or EPP14851.1 or EPP16508.1

4. UDP-glucose:NAD+ 6-oxidoreductase, EC 1.1.1.22
   2 NAD + UDP-glucose + H2O <=> 2 NADH + UDPglucuronate + 3 H+  (cytosol)
   Genes: EPP18082.1 or EPP14271.1

5. D-Galacturonate aldose-ketose-isomerase, EC 5.3.1.12
   D-Galacturonate <=> D-Tagaturonate  (cytosol)
   Genes: EPP14395.1

6. D-Altronate:NAD+ 3-oxidoreductase, EC 1.1.1.58
   D-Altronate + NAD <=> NADH + H+ + D-Tagaturonate  (cytosol)
   Genes: EPP14396.1

7. D-Galacturonate aldose-ketose-isomerase, EC 5.3.1.12
   galacturonate <=> D-Tagaturonate  (cytosol)
   Genes: EPP14395.1

8. D-Mannonate:NAD+ 5-oxidoreductase, EC 1.1.1.57
   D-Mannonate + NAD <=> D-Fructuronate + NADH + H+  (cytosol)
   Genes: EPP18420.1

9. D-glucuronate aldose-ketose-isomerase, EC 5.3.1.12
   Glucuronate <=> D-Fructuronate  (cytosol)
   Genes: EPP14395.1

10. D-mannonate hydro-lyase, EC 4.2.1.8
   D-Mannonate => H2O + 2-keto-3-deoxygluconate  (cytosol)
   Genes: EPP18419.1

Genes: EPP18082.1, EPP14271.1, EPP14415.1, EPP14850.1, EPP14839.1, EPP14901.1, EPP14851.1, EPP16508.1, EPP14417.1, EPP14395.1, EPP14396.1, EPP18420.1, EPP18419.1